# Glycerophospholipid metabolism - Clostridium botulinum A Hall
KEGG pathway cbh00564
Organism: Clostridium botulinum A Hall (Prokaryotes > Bacteria > Clostridia > Clostridium)
Genes are placed on KEGG's reference pathway by orthology. The organism may not use every step.
Only part of this genome's gene assignments is listed here.
Class: Metabolism > Lipid metabolism

Phosphatidylethanolamine (PE) biosynthesis, PA => PS => PE (module M00093, complete in this genome)
1) Phosphatidate => CDP-diacylglycerol. CTP + Phosphatidate <=> Diphosphate + CDP-diacylglycerol (R01799, EC 2.7.7.41). Catalysed by phosphatidate cytidylyltransferase: cdsA (CLC_2277).
2) CDP-diacylglycerol => Phosphatidylserine. CDP-diacylglycerol + L-Serine <=> CMP + Phosphatidylserine (R01800, EC 2.7.8.8). Catalysed by CDP-diacylglycerol---serine O-phosphatidyltransferase: pssA (CLC_0254).
3) Phosphatidylserine => Phosphatidylethanolamine. Phosphatidylserine <=> Phosphatidylethanolamine + CO2 (R02055, EC 4.1.1.65). Catalysed by phosphatidylserine decarboxylase: psd (CLC_0042).

Further reactions
* 1,2-Diacyl-sn-glycerol => Phosphatidate. ATP + 1,2-Diacyl-sn-glycerol <=> ADP + Phosphatidate (R02240, EC 2.7.1.107). Catalysed by diacylglycerol kinase (ATP): CLC_2843.
* Phosphatidylcholine => Choline phosphate + 1,2-Diacyl-sn-glycerol. Phosphatidylcholine + H2O <=> 1,2-Diacyl-sn-glycerol + Choline phosphate (R01312, EC 3.1.4.3). Catalysed by phospholipase C: CLC_2507.
* sn-Glycero-3-phosphocholine => sn-Glycerol 3-phosphate + Choline. sn-Glycero-3-phosphocholine + H2O <=> Choline + sn-Glycerol 3-phosphate (R01030, EC 3.1.4.46). Catalysed by glycerophosphoryl diester phosphodiesterase: CLC_1233, CLC_2822, CLC_3122.
* sn-Glycerol 3-phosphate <=> Glycerone phosphate. sn-Glycerol 3-phosphate + NAD+ <=> Glycerone phosphate + NADH + H+ (R00842, EC 1.1.1.94). Catalysed by glycerol-3-phosphate dehydrogenase (NAD(P)+): CLC_2377.
* 1-Acyl-sn-glycerol 3-phosphate => Phosphatidate. Phosphatidate + CoA <=> 1-Acyl-sn-glycerol 3-phosphate + Acyl-CoA (R02241, EC 2.3.1.51). Catalysed by 1-acyl-sn-glycerol-3-phosphate acyltransferase: plsD (CLC_0264), CLC_0482.
* sn-Glycerol 3-phosphate <=> Glycerone phosphate. sn-Glycerol 3-phosphate + NADP+ <=> Glycerone phosphate + NADPH + H+ (R00844, EC 1.1.1.94). Catalysed by glycerol-3-phosphate dehydrogenase (NAD(P)+): CLC_2377.
* sn-Glycerol 3-phosphate <=> Glycerone phosphate. sn-Glycerol 3-phosphate + FAD <=> Glycerone phosphate + FADH2 (R00848, EC 1.1.5.3). Catalysed by glycerol-3-phosphate dehydrogenase: CLC_1120, CLC_2167.
* sn-Glycerol 3-phosphate => 1-Acyl-sn-glycerol 3-phosphate. Acyl phosphate + sn-Glycerol 3-phosphate <=> 1-Acyl-sn-glycerol 3-phosphate + Orthophosphate (R12241, EC 2.3.1.275). Catalysed by acyl phosphate:glycerol-3-phosphate acyltransferase: plsY (CLC_2100).
* Phosphatidylethanolamine => Ethanolamine phosphate + 1,2-Diacyl-sn-glycerol. Phosphatidylethanolamine + H2O <=> 1,2-Diacyl-sn-glycerol + Ethanolamine phosphate (R02052, EC 3.1.4.3). Catalysed by phospholipase C: CLC_2507.
* sn-Glycero-3-phosphoethanolamine => Ethanolamine + sn-Glycerol 3-phosphate. sn-Glycero-3-phosphoethanolamine + H2O <=> Ethanolamine + sn-Glycerol 3-phosphate (R01470, EC 3.1.4.46). Catalysed by glycerophosphoryl diester phosphodiesterase: CLC_1233, CLC_2822, CLC_3122.
* CDP-diacylglycerol => Phosphatidylglycerophosphate. CDP-diacylglycerol + sn-Glycerol 3-phosphate <=> CMP + Phosphatidylglycerophosphate (R01801, EC 2.7.8.5). Catalysed by CDP-diacylglycerol---glycerol-3-phosphate 3-phosphatidyltransferase: pgsA (CLC_2252).
* Phosphatidylglycerol => 1,2-Diacyl-sn-glycerol + 1,2-Diacyl-sn-glycerol. Phosphatidylglycerol + H2O <=> 1,2-Diacyl-sn-glycerol + sn-Glycerol 3-phosphate (R02027, EC 3.1.4.3). Catalysed by phospholipase C: CLC_2507.
* Phosphatidylglycerol => Cardiolipin. 2 Phosphatidylglycerol <=> Cardiolipin + Glycerol (R07390, EC 2.7.8.-). Catalysed by cardiolipin synthase A/B: cls (CLC_2547).

Modules complete in this genome
* Phosphatidylethanolamine (PE) biosynthesis, PA => PS => PE (M00093)
